Cardiolipin Biosynthesis CL(i-14:0/i-16:0/a-17:0/a-21:0)[rac] (PW603692)

Organism: Bos taurus
Category: Metabolic
Propagated by homology from PW464189

Description
Cardiolipin (CL) is an important component of the inner mitochondrial membrane where it constitutes about 20% of the total lipid composition. It is essential for the optimal function of numerous enzymes that are involved in mitochondrial energy metabolism (Wikipedia). Cardiolipin biosynthesis occurs mainly in the mitochondria, but there also exists an alternative synthesis route for CDP-diacylglycerol that takes place in the endoplasmic reticulum. This second route may supplement this pathway. All membrane-localized enzymes are coloured dark green in the image. First, dihydroxyacetone phosphate (or glycerone phosphate) from glycolysis is used by the cytosolic enzyme glycerol-3-phosphate dehydrogenase [NAD(+)] to synthesize sn-glycerol 3-phosphate. Second, the mitochondrial outer membrane enzyme glycerol-3-phosphate acyltransferase esterifies an acyl-group to the sn-1 position of sn-glycerol 3-phosphate to form 1-acyl-sn-glycerol 3-phosphate (lysophosphatidic acid or LPA). Third, the enzyme 1-acyl-sn-glycerol-3-phosphate acyltransferase converts LPA into phosphatidic acid (PA or 1,2-diacyl-sn-glycerol 3-phosphate) by esterifying an acyl-group to the sn-2 position of the glycerol backbone. PA is then transferred to the inner mitochondrial membrane to continue cardiolipin synthesis. Fourth, magnesium-dependent phosphatidate cytidylyltransferase catalyzes the conversion of PA into CDP-diacylglycerol. Fifth, CDP-diacylglycerol--glycerol-3-phosphate 3-phosphatidyltransferase synthesizes phosphatidylglycerophosphate (PGP). Sixth, phosphatidylglycerophosphatase and protein-tyrosine phosphatase dephosphorylates PGP to form phosphatidylglycerol (PG). Last, cardiolipin synthase catalyzes the synthesis of cardiolipin by transferring a phosphatidyl group from a second CDP-diacylglycerol to PG. It requires a divalent metal cation cofactor.

Reactions among these elements
1. Dihydroxyacetone phosphate + NADH => Glycerol 3-phosphate + NAD; catalysed by Glycerol-3-phosphate dehydrogenase [NAD(+)], cytoplasmic (GPD1)
2. Isotetradecanoyl-CoA + Glycerol 3-phosphate => Coenzyme A + LysoPA(i-14:0/0:0); catalysed by Glycerol-3-phosphate acyltransferase
3. LysoPA(i-14:0/0:0) + Isohexadecanoyl-CoA => PA(i-14:0/i-16:0) + Coenzyme A; catalysed by 1-Acyl-sn-glycerol-3-phosphate acyltransferase epsilon
4. Cytidine triphosphate + PA(i-14:0/i-16:0) => Pyrophosphate + CDP-DG(i-14:0/i-16:0); catalysed by Phosphatidate cytidylyltransferase 2
5. CDP-DG(i-14:0/i-16:0) + Glycerol 3-phosphate => PGP(i-14:0/i-16:0) + Cytidine monophosphate; catalysed by CDP-diacylglycerol--glycerol-3-phosphate 3-phosphatidyltransferase, mitochondrial

Proteins
Glycerol-3-phosphate dehydrogenase [NAD(+)], cytoplasmic (GPD1, Q5EA88); Glycerol-3-phosphate dehydrogenase [NAD(+)], cytoplasmic (GPD1, Q2HJE6); Phosphatidate cytidylyltransferase 2 (CDS2, A0JNC1); CDP-diacylglycerol--glycerol-3-phosphate 3-phosphatidyltransferase, mitochondrial (PGS1, Q2KJ28); Glycerol-3-phosphate acyltransferase; 1-Acyl-sn-glycerol-3-phosphate acyltransferase epsilon; Phosphatidylglycerophosphatase and protein-tyrosine phosphatase 1; Cardiolipin synthase

Genes in the diagram
GPAM, AGPAT4, PTPMT1, CRLS1

Metabolites
CDP-DG(a-17:0/a-21:0); CDP-DG(i-14:0/i-16:0); Coenzyme A; Cytidine monophosphate; Cytidine triphosphate; Dihydroxyacetone phosphate; Glycerol 3-phosphate; Hydrogen Ion; Isohexadecanoyl-CoA; Isotetradecanoyl-CoA; LysoPA(i-14:0/0:0); NAD; NADH; PA(i-14:0/i-16:0); PG(16:0/16:0); PGP(i-14:0/i-16:0); Phosphate; Pyrophosphate; Water